Triacylglycerol Degradation TG(20:0/20:0/18:1(9Z)) (SMP0013559, PW014423)

Organism: Arabidopsis thaliana
Category: Metabolite Pathway / Metabolic

Description
In higher plants, the primary seed storage reserve is triacylglycerol rather than carbohydrates. Thus, triacylglycerol degradation is an important pathway from which plants obtain energy for growth. First, triacylglycerol lipase, an enzyme localized to the oil body (storage vacuole) membrane, catalyzes the conversion of a triglyceride into a 1,2-diglyceride. Second, the predicted enzyme diglyceride lipase (coloured orange in the image) is theorized to catalyze the conversion of a 1,2-diglyceride iinto a 2-acylglycerol. Third, a 2-acylglycerol is spontaneously converted into a 1-monoglyceride. Fourth, acylhydrolase catalyzes the conversion of a 1-monoglyceride into glycerol. Fifth, glycerol kinase catalyzes the conversion of glycerol into glycerol 3-phosphate. Sixth, glycerol-3-phosphate dehydrogenase (coloured dark green in the image), localized to the mitochondrial inner membrane, catalyzes the conversion of glycerol 3-phosphate into glycerone phosphate.

Proteins
glycerol kinase (NHO1, Q9M8L4); acylhydrolase (DSEL, O49523); glycerol 3-phosphate transporter (?, Z0Z000); glycerol-3-phosphate dehydrogenase (SDP6, Q9SS48); diglyceride lipase (?, Z0Z000); triacylglycerol lipase (SDP1, Q9LZA6)

Metabolites
Adenosine diphosphate; Adenosine triphosphate; Arachidic acid; DG(20:0/20:0/0:0); Glycerol; Glycerol 3-phosphate; Glycerone phosphate; Hydrogen Ion; MG(0:0/20:0/0:0); MG(20:0/0:0/0:0); Oleic acid; TG(20:0/20:0/18:1(9Z)); Water; an electron-transfer quinone; electron-transfer quinol

Reactions and transport
1. Water + TG(20:0/20:0/18:1(9Z)) => Oleic acid + Hydrogen Ion + DG(20:0/20:0/0:0); enzyme: triacylglycerol lipase (SDP1); EC 3.1.1.3
2. Water + DG(20:0/20:0/0:0) => Arachidic acid + MG(0:0/20:0/0:0) + Hydrogen Ion; enzyme: diglyceride lipase (?); EC 3.1.1.34/3.1.1.79
3. MG(0:0/20:0/0:0) => MG(20:0/0:0/0:0); spontaneous
4. Water + MG(20:0/0:0/0:0) => Glycerol + Arachidic acid + Hydrogen Ion; enzyme: acylhydrolase (DSEL); EC 3.1.1.23
5. Glycerol + Adenosine triphosphate <=> Adenosine diphosphate + Hydrogen Ion + Glycerol 3-phosphate; enzyme: glycerol kinase (NHO1); EC 2.7.1.30
6. Transport: Glycerol 3-phosphate [Cytosol] => Glycerol 3-phosphate [Mitochondrial Inner Membrane]; transporter: glycerol 3-phosphate transporter (?)
7. Glycerol 3-phosphate + an electron-transfer quinone => Glycerone phosphate + electron-transfer quinol; enzyme: glycerol-3-phosphate dehydrogenase (SDP6); EC 1.1.5.3

Linked pathways
diacylglycerol and triacylglycerol biosynthesis via TG(20:0/20:0/18:1(9Z))

References
PMID 22303259, PMID 21477884, PMID 14756771, PMID 12586344, PMID 11130712, PMID 27862469, PMID 11130713